AGORA 1.03 Prevotella brevis ATCC 19188: Glutamate metabolism
Organism: Prevotella brevis ATCC 19188
5 reactions and 12 genes.

reaction | equation | compartment | EC | gene rule | PMID
GLUR: glutamate racemase | D-Glutamate <=> L-glutamate(1-) | cytosol | 5.1.1.3 | g.242253.CDS.1459 or g.242253.CDS.598 | -
GLNS: Glutamine Synthetase | ATP + L-glutamate(1-) + Ammonium => ADP + L-glutamine + H+ + phosphate | cytosol | 6.3.1.2 | g.242253.CDS.350 or g.242253.CDS.92 | -
GLUN: glutaminase | L-glutamine + H2O => L-glutamate(1-) + Ammonium | cytosol | 1.4.1.13, 1.4.7.1, 3.5.1.2 | g.242253.CDS.1742 | -
GLUDy: glutamate dehydrogenase (NADP) | L-glutamate(1-) + H2O + NADP+ <=> 2-Oxoglutarate + H+ + NADPH + Ammonium | cytosol | 1.4.1.13, 1.4.1.3, 1.4.1.4 | g.242253.CDS.652 or g.242253.CDS.1256 | -
GLUOX: L-Glutamate:NADP+ oxidoreductase (transaminating) | 2 L-glutamate(1-) + NADP+ <=> 2-Oxoglutarate + L-glutamine + H+ + NADPH | cytosol | - | (g.242253.CDS.630 or g.242253.CDS.1793) and (g.242253.CDS.1684 or g.242253.CDS.760 or g.242253.CDS.2077) | -

Genes: g.242253.CDS.350, g.242253.CDS.92, g.242253.CDS.652, g.242253.CDS.1256, g.242253.CDS.1742, g.242253.CDS.630, g.242253.CDS.1793, g.242253.CDS.1684, g.242253.CDS.760, g.242253.CDS.2077, g.242253.CDS.1459, g.242253.CDS.598